Cardiolipin Biosynthesis CL(14:1(9Z)/15:1(11Z)/18:0/25:1(9Z)) (SMP0010025, PW010883)

Organism: Saccharomyces cerevisiae
Category: Metabolite Pathway / Metabolic

Summary:
The biosynthesis of cardiolipin (CL) begins in the endoplasmic reticulum. Glycerone phosphate interacts with an NADPH resulting in the release of NADP and glycerol 3-phosphate. Glycerol 3-phosphate reacts with glycerol-3-phosphate O-acyltransferase resulting in the release of 1-acyl-sn-glycerol 3-phosphate (lysophosphatidic acid or LysoPA). The resulting compound reacts with an acyl-CoA via lysophosphatidate acyltransferase, resulting in the release of a phosphatidic acid (PA or 1,2-diacyl-sn-glycerol 3-phosphate). Phosphatidic acid is transported to the mitochondrial outer membrane. Once in, it gets transported into the mitochondrial inner membrane. The phosphatidic acid reacts with cytidine triphosphate through a phosphatidate cytidyltransferase resulting in the release of a CDP-diacylglycerol (CDP-DG). The resulting compound reacts with a glycerol 3-phosphate through a CDP-diacylglycerol-glycerol-3-phosphate 3-phosphatidyltransferase resulting in the release of cytidine monophosphate and phosphatidylglycerophosphate (PGP). PGP reacts with phosphatidylglycerophosphatase GEP4 resulting in the release of phosphatidylglycerol (PG). PG reacts with a CDP-DG through a cardiolipin synthase resulting in the release of CL and cytidine monophosphate. Cardiolipin remodelling begins with the removal of an acyl chain to form 1-monolysocardiolipin (1-MLCL) via the lipase Cld1p. This is followed by the enzyme Taz1p transferring an acyl chain from a phospholipid (e.g. phosphatidylcholine) to reform cardiolipin.

Steps:
1. Hydrogen Ion + Glycerone phosphate + NADPH => NADP + Glycerol 3-phosphate
2. (2E)-Hexadecenoyl-CoA + Glycerol 3-phosphate => Coenzyme A + 1-palmitoylglycerol 3-phosphate; catalysed by Glycerol-3-phosphate O-acyltransferase (GPT2, SCT1)
3. Palmityl-CoA + 1-palmitoylglycerol 3-phosphate => Coenzyme A + PA(14:1(9Z)/15:1(11Z)); catalysed by oleoyl-CoA: lysophosphatidate acyltransferase (LOA1, ALE1, TGL4, SLC1, TGL5)
4. Transport: PA(14:1(9Z)/15:1(11Z)) [Mitochondrial Outer Membrane] => PA(14:1(9Z)/15:1(11Z)) [Inner Membrane]; transporter: Ups1/Mdm35p heterodimer (UPS1, MDM35)
5. Transport: PA(14:1(9Z)/15:1(11Z)) [Endoplasmic Reticulum] => PA(14:1(9Z)/15:1(11Z)) [Mitochondrial Outer Membrane]; transporter: ERMES COMPLEX (MMM1, MDM12, MDM10, MDM34)
6. Cytidine triphosphate + Hydrogen Ion + PA(14:1(9Z)/15:1(11Z)) => Pyrophosphate + CDP-DG(14:1(9Z)/15:1(11Z)); catalysed by Phosphatidate cytidylyltransferase (CDS1, TAM41); EC 2.7.7.41
7. Glycerol 3-phosphate + CDP-DG(14:1(9Z)/15:1(11Z)) => Cytidine monophosphate + PGP(16:0/16:0) + Hydrogen Ion; catalysed by CDP-diacylglycerol--glycerol-3-phosphate 3-phosphatidyltransferase (PGS1); EC 2.7.8.5
8. Water + PGP(16:0/16:0) => PG(16:0/16:0) + Phosphate; catalysed by Phosphatidylglycerophosphatase GEP4, mitochondrial (GEP4); EC 3.1.3.27
9. PG(16:0/16:0) + CDP-DG(18:0/25:1(9Z)) => Cytidine monophosphate + Hydrogen Ion + CL(14:1(9Z)/15:1(11Z)/18:0/25:1(9Z)); catalysed by Cardiolipin synthase (CMP-forming) (CRD1); EC 2.7.8.41
10. CL(14:1(9Z)/15:1(11Z)/18:0/25:1(9Z)) => CL(14:1(9Z)/15:1(11Z)/18:0/25:1(9Z)) (the change is not specified)
11. CL(14:1(9Z)/15:1(11Z)/18:0/25:1(9Z)) => 1-MLCL(0:0/16:0/16:0/16:0); catalysed by lipase Cldp1 (CENPK1137D_3078)
12. 1-MLCL(0:0/16:0/16:0/16:0) => 2-MLCL(16:0/16:0/16:0/0:0)
13. 2-MLCL(16:0/16:0/16:0/0:0) => 2-MLCL(16:0/16:0/16:0/0:0) (the change is not specified)
14. 2-MLCL(16:0/16:0/16:0/0:0) => CL(14:1(9Z)/15:1(11Z)/18:0/25:1(9Z)); catalysed by transacylase Taz1p (CENPK1137D_1833)

Proteins:
Glycerol-3-phosphate O-acyltransferase 2 (GPT2, P36148); Glycerol-3-phosphate O-acyltransferase 1 (SCT1, P32784); acyl-CoA:lyso-phospholipid acyltransferase (ALE1, Q08548); Probable 1-acyl-sn-glycerol-3-phosphate acyltransferase (SLC1, P33333); Lipase 4 (TGL4, P36165); Lysophosphatidic acid:oleoyl-CoA acyltransferase 1 (LOA1, Q06508); Lipase 5 (TGL5, Q12043); CDP-diacylglycerol--glycerol-3-phosphate 3-phosphatidyltransferase (PGS1, P25578); Phosphatidate cytidylyltransferase, mitochondrial (TAM41, P53230); Phosphatidylglycerophosphatase GEP4, mitochondrial (GEP4, P38812); Protein UPS1, mitochondrial (UPS1, Q05776); Mitochondrial distribution and morphology protein 34 (MDM34, P53083); Phosphatidate cytidylyltransferase (CDS1, P38221); Mitochondrial distribution and morphology protein 35 (MDM35, O60200); Maintenance of mitochondrial morphology protein 1 (MMM1, P41800); Mitochondrial distribution and morphology protein 10 (MDM10, P18409); Mitochondrial distribution and morphology protein 12 (MDM12, Q92328); Cardiolipin synthase (CMP-forming) (CRD1, Q07560); lipase Cldp1 (CENPK1137D_3078, N1P9W4); transacylase Taz1p (CENPK1137D_1833, N1NWI7)

Metabolites:
(2E)-Hexadecenoyl-CoA; 1-MLCL(0:0/16:0/16:0/16:0); 1-palmitoylglycerol 3-phosphate; 2-MLCL(16:0/16:0/16:0/0:0); CDP-DG(14:1(9Z)/15:1(11Z)); CDP-DG(18:0/25:1(9Z)); CL(14:1(9Z)/15:1(11Z)/18:0/25:1(9Z)); Coenzyme A; Cytidine monophosphate; Cytidine triphosphate; Glycerol 3-phosphate; Glycerone phosphate; Hydrogen Ion; NADP; NADPH; PA(14:1(9Z)/15:1(11Z)); PG(16:0/16:0); PGP(16:0/16:0); Palmityl-CoA; Phosphate; Pyrophosphate; Water

References:
PMID 8196651, PMID 7961476, PMID 15210723, PMID 7476212, PMID 8789261, PMID 9169874, PMID 11544256, PMID 8196765, PMID 24374639, PMID 7608137, PMID 1332308, PMID 8972579, PMID 8203164